1637511.0 (lanl/friendlyNets): Pentose and glucuronate interconversions
Organism: Bacteroides sp. N54.MGS-20
11 reactions and 11 genes.
The model file names no subsystems; reactions are grouped by the subsystem or pathway that their identifiers have in BiGG, VMH, KEGG or MetaCyc, so a group may be only a fragment of its pathway.

1. 5-Dehydro-4-deoxy-D-glucuronate ketol-isomerase, EC 5.3.1.17
   5-Dehydro-4-deoxy-D-glucuronate ⇌ 2,5-Diketo-3-deoxy-D-gluconate  (cytosol)
   Genes: WP_122143258.1

2. 2-Dehydro-3-deoxy-D-gluconate:NAD+ 5-oxidoreductase, EC 1.1.1.125, 1.1.1.127
   2-keto-3-deoxygluconate + NAD ⇌ NADH + H+ + 2,5-Diketo-3-deoxy-D-gluconate  (cytosol)
   Genes: WP_122143259.1

3. D-xylose aldose-ketose-isomerase, EC 5.3.1.5
   Xylose ⇌ D-Lyxulose  (cytosol)
   Genes: WP_122142200.1

4. ATP:D-xylulose 5-phosphotransferase, EC 2.7.1.17
   D-Lyxulose + ATP → D-Xylulose5-phosphate + ADP + H+  (cytosol)
   Genes: WP_122142096.1

5. D-Galacturonate aldose-ketose-isomerase, EC 5.3.1.12
   D-Galacturonate ⇌ D-Tagaturonate  (cytosol)
   Genes: WP_122142104.1

6. D-Galacturonate aldose-ketose-isomerase, EC 5.3.1.12
   galacturonate ⇌ D-Tagaturonate  (cytosol)
   Genes: WP_122142104.1

7. D-Mannonate:NAD+ 5-oxidoreductase, EC 1.1.1.57
   D-Mannonate + NAD ⇌ D-Fructuronate + NADH + H+  (cytosol)
   Genes: WP_005779582.1

8. D-glucuronate aldose-ketose-isomerase, EC 5.3.1.12
   Glucuronate ⇌ D-Fructuronate  (cytosol)
   Genes: WP_122142104.1

9. D-mannonate hydro-lyase, EC 4.2.1.8
   D-Mannonate → H2O + 2-keto-3-deoxygluconate  (cytosol)
   Genes: WP_122143280.1

10. UTP:alpha-D-glucose-1-phosphate uridylyltransferase, EC 2.7.7.9
   UTP + Glucose-1-phosphate → PPi + UDP-glucose  (cytosol)

11. UDP-glucose:NAD+ 6-oxidoreductase, EC 1.1.1.22
   UDP-glucose + H2O + 2 NAD ⇌ UDPglucuronate + 2 NADH + 3 H+  (cytosol)
   Genes: WP_122142105.1 or WP_122141593.1 or WP_022011492.1 or WP_122141918.1

Genes: WP_122142105.1, WP_122141593.1, WP_022011492.1, WP_122141918.1, WP_122142096.1, WP_122143258.1, WP_122142200.1, WP_122143259.1, WP_122142104.1, WP_005779582.1, WP_122143280.1